One subsystem of model_Enovogranatense_root (Grupo-de-Diseno-de-Productos-y-Procesos/GEMs-E.-novogranatense), a genome-scale metabolic model of an organism or community that the file does not name: 3 reactions and 1 gene.
The model file names no subsystems; reactions are grouped by the subsystem or pathway that their identifiers have in BiGG, VMH, KEGG or MetaCyc, so a group may be only a fragment of its pathway.

reaction | equation | compartment | EC | gene rule | PMID
dihydrogeranylgeranyl-diphosphate:NADP+ oxidoreductase | NADPH + H+ + Geranylgeranyl diphosphate <=> NADP + Dihydrogeranylgeranyl diphosphate | d0 | 1.3.1.- | KAJ8764245.1 | -
tetrahydrogeranylgeranyl-diphosphate:NADP+ oxidoreductase | NADPH + H+ + Dihydrogeranylgeranyl diphosphate <=> NADP + Tetrahydrogeranylgeranyl diphosphate | d0 | 1.3.1.- | KAJ8764245.1 | -
phytyl-diphosphate:NADP+ oxidoreductase | NADPH + H+ + Tetrahydrogeranylgeranyl diphosphate <=> NADP + Phytyl diphosphate | d0 | 1.3.1.- | KAJ8764245.1 | -

Subsystem: phytyl diphosphate biosynthesis